1806053.29 (emmamglass/PATHGENN): Sulfur metabolism
Organism: Corynebacterium diphtheriae bv. mitis
4 reactions and 9 genes.
The model file names no subsystems; reactions are grouped by the subsystem or pathway that their identifiers have in BiGG, VMH, KEGG or MetaCyc, so a group may be only a fragment of its pathway.
The model names genes by KEGG entries, such as cdi:DIP1437. These are probably homologs, not this organism's own genes.

1. alkanesulfonate, reduced-FMN:oxygen oxidoreductase (rxn07204_c), EC 1.14.14.5
   Alkanesulfonate + FMNH2 + O2 ⇌ FMN + RCHO + H2O + Sulfite  (cytosol)
   Genes: cdi:DIP1437

2. thiosulfate:cyanide sulfurtranserase (rxn01416_c), EC 2.8.1.1
   HCN + H2S2O3 ⇌ Thiocyanate + H+ + Sulfite  (cytosol)
   Genes: cdi:DIP2099 or bri:FDF13_08965 or cdw:CDPW8_1249 or cdi:DIP0650

3. 3'-Phospho-5'-Adenylyl Sulfate 3'-Phosphohydrolase (rxn33222_c), EC 3.1.3.7
   H2O + 3-phosphoadenylylsulfate → Phosphate + APS  (cytosol)
   Genes: cdip:ERS451417_01500 or cde:CDHC02_0740 or cdr:CDHC03_1396

4. thiosulfate:6-decylubiquinone oxidoreductase (rxn04961_c), EC 1.8.5.2
   Decylubiquinone + 2 H2S2O3 ⇌ Decylubiquinol + Tetrathionate  (cytosol)
   Genes: alp:LPB137_09260

Genes: cdi:DIP1437, cdip:ERS451417_01500, cde:CDHC02_0740, cdr:CDHC03_1396, cdi:DIP2099, bri:FDF13_08965, cdw:CDPW8_1249, cdi:DIP0650, alp:LPB137_09260